RNA polymerase - Cellvibrio sp. PSBB023
KEGG pathway ceb03020
Organism: Cellvibrio sp. PSBB023 (Prokaryotes > Bacteria > other Gammaproteobacteria > Cellvibrio)
Genes are placed on KEGG's reference pathway by orthology. The organism may not use every step.
Class: Genetic Information Processing > Transcription

Genes
  B0D95_17955: DNA-directed RNA polymerase subunit beta [K03043; EC 2.7.7.6]
  B0D95_17960: DNA-directed RNA polymerase subunit beta' [K03046; EC 2.7.7.6]
  B0D95_18115: DNA-directed RNA polymerase subunit alpha [K03040; EC 2.7.7.6]
  B0D95_13665: DNA-directed RNA polymerase subunit omega [K03060; EC 2.7.7.6]
